AGORA2 Escherichia coli 4 0967: N-glycan degradation
Organism: Escherichia coli 4 0967
6 reactions and 6 genes.

reaction | equation | compartment | EC | gene rule | PMID
ANANBGANANT: CMP-N-acetylneuraminate:alpha-N-acetylneuraminyl-2,3-beta-D-galactoside alpha-2,8-N-acetylneuraminyltransferase | CMP-N-acetyl-beta-neuraminate(2-) + alpha-N-acetylneuraminosyl-(2->3)-beta-D-galactosyl-(1->4)-beta-D-glucosylceramide(1-) <=> CMP + GD3 + H+ | cytosol | - | WP_000347235.1 or EC40967_RS22190 | -
ANANGAANT: CMP-N-acetylneuraminate:alpha-N-acetylneuraminyl-2,3-beta-D-galactoside alpha-2,8-N-acetylneuraminyltransferase | alpha-N-Acetylneuraminyl-2,3-beta-D-galactosyl-R + CMP-N-acetyl-beta-neuraminate(2-) <=> alpha-N-Acetylneuraminyl-2,8-alpha-N-acetylneuraminyl-2,3-beta-D- galactosyl-R + CMP + H+ | cytosol | - | WP_000347235.1 or EC40967_RS22190 | -
ANH: Acylneuraminyl hydrolase | N-acetylneuraminate + GT1b <=> GQ1 + H2O | cytosol | - | WP_000871517.1 | -
ANMNLH: Acylneuraminyl hydrolase | N-acetylneuraminate + D-galactosyl-N-acylsphingosine + H+ <=> N-Acetylneuraminyl-Galactosylceramide + H2O | cytosol | - | WP_000871517.1 | -
GAGDGGCGH: D-Galactosyl-N-acetyl-D-galactosaminyl-(N-acetylneuraminyl)-D- galactosyl-D-glucosylceramide galactohydrolase | ganglioside GM1 + H2O <=> N-Acetyl-D-galactosaminyl-1,4-beta-N-acetylneuraminyl-2,3-alpha-D- galactosyl-1,4-beta-D-glucosylceramide + D-Galactose | cytosol | - | EC40967_RS21820 | -
GALGGT: UDP-alpha-D-galactose:D-galactosyl-(1->4)-beta-D-glucosyl-R 3-beta-galactosyltransferase | D-Galactosyl-1,4-beta-D-glucosyl-R + UDP-D-galactose(2-) <=> D-Galactosyl-1,3-beta-D-galactosyl-1,4-beta-D-glucosyl-R + H+ + UDP | cytosol | - | EC40967_RS21045 or WP_000139659.1 | -